citrate lyase activation in an organism or community that the file does not name
Subsystem of Generated from BioCyc Pathway/Genome Database (bernardnguyen/RetSynth), a genome-scale metabolic model of an organism or community that the file does not name. It holds 4 reactions and 2 genes.

1. 2.7.7.61-RXN (_2.7.7.61-RXN)
   2'-(5''-triphospho-alpha-D-ribosyl)-3'-dephospho-CoA + [an apo citrate-lyase acyl-carrier protein] => [a holo citrate lyase acyl-carrier protein] + diphosphate + H+  (CCO-CYTOSOL)
   Genes: b0614

2. 2.3.1.49-RXN (_2.3.1.49-RXN)
   [a holo citrate lyase acyl-carrier protein] + S-acetyl phosphopantetheine => an acetyl-[holo citrate lyase acyl-carrier protein] + 4'-phosphopantetheine  (CCO-CYTOSOL)

3. [citrate-(pro-3S)-lyase] thiolesterase (CITRATE-PRO-3S-LYASE-THIOLESTERASE-RXN), EC 3.1.2.16
   an acetyl-[holo citrate lyase acyl-carrier protein] + H2O => [a holo citrate lyase acyl-carrier protein] + acetate + H+  (CCO-CYTOSOL)

4. [citrate (pro-3S)-lyase] ligase (CITC-RXN), EC 6.2.1.22
   [a holo citrate lyase acyl-carrier protein] + acetate + ATP => an acetyl-[holo citrate lyase acyl-carrier protein] + diphosphate + AMP  (CCO-CYTOSOL)
   Genes: G-14821